One subsystem of Path2Models BMID000000141129, a genome-scale metabolic model of Meiothermus silvanus (strain ATCC 700542 / DSM 9946 / VI-R2): 17 reactions and 18 genes.
The model assigns no subsystems; reactions are grouped by the KEGG pathway of their KEGG reaction, so a group may be only a fragment of its pathway. Arrows are two-way because the pipeline did not curate directions.

reaction | equation | compartment | EC | gene rule | PMID
sn-Glycero-3-phosphoethanolamine glycerophosphohydrolase | H2O + sn-glycero-3-phosphoethanolamine zwitterion <-> H(+) + ethanolamine + sn-glycerol 3-phosphate(2-) | intracellular | 3.1.4.2, 3.1.4.46 | Mesil_3189 | -
acyl-CoA:sn-glycerol-3-phosphate 1-O-acyltransferase | CoA + 1-acyl-sn-glycerol 3-phosphate <-> acyl-CoA + sn-glycerol 3-phosphate(2-) | intracellular | 2.3.1.15 | Mesil_2815 or Mesil_3023 or MetaCyc_GJ9Q_2862_MONOMER | -
acyl-CoA:1-acyl-sn-glycerol-3-phosphate 2-O-acyltransferase | a 1,2-diacylglycerol-3-phosphate + CoA <-> 1-acyl-sn-glycerol 3-phosphate + acyl-CoA | intracellular | 2.3.1.51 | Mesil_0432 or MetaCyc_GJ9Q_441_MONOMER | -
sn-Glycerol-3-phosphate:NAD+ 2-oxidoreductase | H(+) + NADH(2-) + glycerone phosphate <-> sn-glycerol 3-phosphate(2-) + NAD(+) | intracellular | 1.1.1.261, 1.1.1.8, 1.1.1.94 | Mesil_2710 | -
sn-Glycerol-3-phosphate:NADP+ 2-oxidoreductase | H(+) + NADPH + glycerone phosphate <-> NADP(+) + sn-glycerol 3-phosphate(2-) | intracellular | 1.1.1.261, 1.1.1.94 | Mesil_2710 or MetaCyc_GJ9Q_2757_MONOMER | -
sn-Glycerol-3-phosphate:(acceptor) 2-oxidoreductase | H(+) + sn-glycerol 3-phosphate(2-) + FAD <-> H(+) + FADH2 + glycerone phosphate | intracellular | 1.1.5.3, 1.1.99.5 | Mesil_2819 | -
sn-Glycero-3-phosphocholine glycerophosphohydrolase | H2O + L-alpha-glycerophosphocholine <-> H(+) + sn-glycerol 3-phosphate(2-) + choline | intracellular | 3.1.4.2, 3.1.4.46 | Mesil_3189 | -
Phosphatidylcholine phosphatidohydrolase | H(+) + a 1,2-diacylglycerol-3-phosphate + choline <-> a 1,2-diacyl-sn-glycero-3-phosphocholine + H2O | intracellular | 3.1.4.4 | MetaCyc_GJ9Q_60_MONOMER | -
Phosphatidylcholine cholinephosphohydrolase | H(+) + choline phosphate + 1,2-diacyl-sn-glycerol <-> a 1,2-diacyl-sn-glycero-3-phosphocholine + H2O | intracellular | 3.1.4.3 | - | -
Phosphatidylcholine 1-acylhydrolase | H(+) + 2-acylglycerophosphocholine + fatty acid anion <-> H(+) + a 1,2-diacyl-sn-glycero-3-phosphocholine + H2O | intracellular | 3.1.1.32 | - | -
Phosphatidylcholine 2-acylhydrolase | H(+) + fatty acid anion + 1-acylglycerophosphocholine <-> H(+) + a 1,2-diacyl-sn-glycero-3-phosphocholine + H2O | intracellular | 3.1.1.4 | MetaCyc_GJ9Q_2871_MONOMER | -
CTP:phosphatidate cytidyltransferase | H(+) + diphosphate(3-) + a CDP-diacylglycerol <-> H(+) + a 1,2-diacylglycerol-3-phosphate + CTP(3-) | intracellular | 2.7.7.41 | Mesil_1962 or MetaCyc_GJ9Q_1999_MONOMER | -
ATP:1,2-diacylglycerol 3-phosphotransferase | H(+) + a 1,2-diacylglycerol-3-phosphate + ADP <-> ATP + 1,2-diacyl-sn-glycerol | intracellular | 2.7.1.107 | Mesil_2232 or MetaCyc_GJ9Q_1332_MONOMER or MetaCyc_GJ9Q_2005_MONOMER or MetaCyc_GJ9Q_2273_MONOMER or MetaCyc_GJ9Q_3076_MONOMER | -
1,2-diacyl-sn-glycerol 3-phosphate phosphohydrolase | 1,2-diacyl-sn-glycerol + phosphate <-> a 1,2-diacylglycerol-3-phosphate + H2O | intracellular | 3.1.3.4, 3.1.3.81 | Mesil_2232 | -
CTP:1,2-diacyl-sn-glycerol 3-phosphotransferase | H(+) + a 1,2-diacylglycerol-3-phosphate + CDP <-> 1,2-diacyl-sn-glycerol + CTP(3-) | intracellular | 2.7.1.174 | Mesil_2232 | -
1-Phosphatidyl-D-myo-inositol 2-acylhydrolase | H2O + a 1-phosphatidyl-1D-myo-inositol <-> fatty acid anion + 1-acylglycerophosphoinositol | intracellular | 3.1.1.52 | MetaCyc_GJ9Q_2871_MONOMER | -
Phosphatidylethanolamine 2-acylhydrolase | H2O + sn-glycero-3-phosphoethanolamine zwitterion <-> H(+) + fatty acid anion + 1-acyl-sn-glycero-3-phosphoethanolamine | intracellular | 3.1.1.4 | MetaCyc_GJ9Q_2871_MONOMER | -

Genes: Mesil_0432, MetaCyc_GJ9Q_441_MONOMER, Mesil_2815, Mesil_3023, MetaCyc_GJ9Q_2862_MONOMER, Mesil_2232, MetaCyc_GJ9Q_1332_MONOMER, MetaCyc_GJ9Q_2005_MONOMER, MetaCyc_GJ9Q_2273_MONOMER, MetaCyc_GJ9Q_3076_MONOMER, Mesil_3189, Mesil_2710, MetaCyc_GJ9Q_2757_MONOMER, Mesil_2819, Mesil_1962, MetaCyc_GJ9Q_1999_MONOMER, MetaCyc_GJ9Q_2871_MONOMER, MetaCyc_GJ9Q_60_MONOMER

Subsystem: Glycerophospholipid metabolism